AGORA2 Acinetobacter baumannii OIFC143: Urea cycle
Organism: Acinetobacter baumannii OIFC143
7 reactions and 9 genes.

1. N-acetylglutamate synthase, EC 2.3.1.1
   Acetyl-CoA + L-glutamate => N-acetyl-L-glutamate(2-) + Coenzyme A + proton  (cytosol)
   Genes: 903893.3.1010_1.peg or 903893.3.3496_1.peg or 903893.3.96_19_1.peg or 903893.3.96_19_1.peg
   MetaNetX MNXR30582

2. Acetylornithine deacetylase, reversible, EC 3.5.1.14, 3.5.1.16
   N(2)-acetyl-L-ornithine + Water <=> Acetate + Ornithine  (cytosol)
   Genes: 903893.3.1957_14.peg or 903893.3.2101_10.peg or 903893.3.3443_8.peg or 903893.3.578_10.peg
   MetaNetX MNXR30607

3. ornithine carbamoyltransferase, EC 2.1.3.3
   Carbamoyl phosphate + Ornithine <=> L-citrulline + proton + hydrogenphosphate  (cytosol)
   Genes: 903893.3.3390_21.peg
   MetaNetX MNXR51003

4. Ornithine Decarboxylase, EC 4.1.1.17
   proton + Ornithine => Carbon dioxide + Putrescine  (cytosol)
   Rhea 22967; KEGG R00670; MetaNetX MNXR102209

5. Spermidine Synthase, EC 2.5.1.16
   S-Adenosylmethioninamine + Putrescine => 5-Methylthioadenosine + proton + Spermidine  (cytosol)
   KEGG R01920; MetaNetX MNXR95860

6. N-acetyl-g-glutamyl-phosphate reductase, EC 1.2.1.38
   2-acetamido-5-oxopentanoate + Nicotinamide adenine dinucleotide phosphate + hydrogenphosphate <=> N-acetyl-L-gamma-glutamyl phosphate(3-) + proton + Nicotinamide adenine dinucleotide phosphate - reduced  (cytosol)
   Genes: 903893.3.268.peg
   MetaNetX MNXR571

7. L-Glutamate 5-Semialdehyde Dehydratase (Spontaneous)
   L-Glutamate 5-semialdehyde => 1-Pyrroline-5-carboxylate + Water + proton  (cytosol)
   Rhea 28237; KEGG R03314; MetaNetX MNXR99897

Genes: 903893.3.1010_1.peg, 903893.3.3496_1.peg, 903893.3.96_19_1.peg, 903893.3.1957_14.peg, 903893.3.2101_10.peg, 903893.3.3443_8.peg, 903893.3.578_10.peg, 903893.3.268.peg, 903893.3.3390_21.peg